UDP-N-acetyl-D-glucosamine biosynthesis in Pseudomonas aeruginosa PAO1
Subsystem of genome-scale metabolic model for Pseudomonas aeruginosa PAO1 (medeirosfilho1/Integration-paeruginosa), a genome-scale metabolic model of Pseudomonas aeruginosa PAO1. It holds 3 reactions and 2 genes.

1. D-Glucosamine 1-phosphate 1,6-phosphomutase, EC 5.4.2.10
   D-Glucosamine phosphate ⇌ D-Glucosamine1-phosphate  (cytosol)
   Genes: glmM
   Note: PROTEIN_ASSOCIATION: GlmM
PROTEIN_CLASS: 5.4.2.10
SOURCE: iMO1056|Opt208964
DGR: 0
DGR_ERROR: 2
KEGG: R02060
METACYC: 5.4.2.10-RXN.c
BIGG: PGAMT
IMO1056: PGAMT
KEGG_PATHWAY: Amino sugar and nucleotide sugar metabolism
METACYC_PATHWAY: Biosynthesis|CARBO-BIOSYNTHESIS|Carbohydrates-Biosynthesis|Cell-Structure-Biosynthesis|Cell-Wall-Biosynthesis|Lipopolysaccharide-Biosynthesis|O-Antigen-Biosynthesis|OANTIGEN-PWY|PWY-6404|PWY-6749|Polyamine-Biosynthesis|SUGAR-NUCLEOTIDES|UDP-NAc-Glucosamine-Biosynthesis|UDPNAGSYN-PWY
MODELSEED_PATHWAY: Scenario:Sialic Acid Metabolism/N acetylneuraminate to CMP N a

2. Acetyl-CoA:D-glucosamine-1-phosphate N-acetyltransferase, EC 2.3.1.157
   Acetyl-CoA + D-Glucosamine1-phosphate → CoA + H+ + N-Acetyl-D-glucosamine1-phosphate  (cytosol)
   Genes: glmU
   Note: PROTEIN_ASSOCIATION: GlmU
PROTEIN_CLASS: 2.3.1.157
SOURCE: iMO1056|Opt208964
DGR: -5.29
DGR_ERROR: 1.26
KEGG: R05332
METACYC: 2.3.1.157-RXN.c
BIGG: G1PACTr
IMO1056: G1PACT
KEGG_PATHWAY: Amino sugar and nucleotide sugar metabolism
METACYC_PATHWAY: Biosynthesis|Cell-Structure-Biosynthesis|Cell-Wall-Biosynthesis|Lipopolysaccharide-Biosynthesis|O-Antigen-Biosynthesis|OANTIGEN-PWY|PWY-6404|Polyamine-Biosynthesis|UDP-NAc-Glucosamine-Biosynthesis|UDPNAGSYN-PWY
MODELSEED_PATHWAY: Scenario:Sialic Acid Metabolism/N acetylneuraminate to CMP N acetylneuraminate;Scenario:UDP-N-acetylmuramate from Fructose-

3. UTP:N-acetyl-alpha-D-glucosamine-1-phosphate uridylyltransferase, EC 2.7.7.23
   UTP + N-Acetyl-D-glucosamine1-phosphate → PPi + UDP-N-acetylglucosamine  (cytosol)
   Genes: glmU
   Note: PROTEIN_ASSOCIATION: GlmU
PROTEIN_CLASS: 2.7.7.23
SOURCE: iMO1056|Opt208964
DGR: 1.07
DGR_ERROR: 0.75
KEGG: R00416
METACYC: 2.7.7.64-RXN.c.metaexp.N-ACETYL-D-GLUCOSAMINE-1-P_UDP-N-ACETYL-D-GLUCOSAMINE|NAG1P-URIDYLTRANS-RXN.c
BIGG: UAGDPr
IMO1056: UAGDP
KEGG_PATHWAY: Amino sugar and nucleotide sugar metabolism
METACYC_PATHWAY: Biosynthesis|Carbohydrates-Biosynthesis|Cell-Structure-Biosynthesis|Cell-Wall-Biosynthesis|Lipopolysaccharide-Biosynthesis|O-Antigen-Biosynthesis|OANTIGEN-PWY|PWY-5514|PWY-6404|PWY-6981|Polyamine-Biosynthesis|Polysaccharides-Biosynthesis|UDP-NAc-Glucosamine-Biosynthesis|U